Threonine and Lysine Metabolism in an organism or community that the file does not name
Subsystem of yeast-GEM (sys-bio/antimony), a genome-scale metabolic model of an organism or community that the file does not name. It holds 14 reactions and 14 genes.
The model file names no subsystems; reactions are grouped by the subsystem or pathway that their identifiers have in BiGG, VMH, KEGG or MetaCyc, so a group may be only a fragment of its pathway.

- ATP + L-aspartate => 4-phospho-L-aspartate + ADP in the cytoplasm. aspartate kinase (EC 2.7.2.4), encoded by HOM3. PMID 9315655.
- 4-phospho-L-aspartate + H+ + NADPH => L-aspartate 4-semialdehyde + NADP(+) + phosphate in the cytoplasm. aspartate-semialdehyde dehydrogenase (EC 1.2.1.11), encoded by HOM2. PMID 2570346.
- H+ + L-aspartate 4-semialdehyde + NADPH => L-homoserine + NADP(+) in the cytoplasm. homoserine dehydrogenase (NADP) (EC 1.1.1.3), encoded by HOM6. PMID 8500624.
- ATP + L-homoserine => ADP + H+ + O-phospho-L-homoserine in the cytoplasm. homoserine kinase (EC 2.7.1.39), encoded by THR1. PMID 8973190.
- H2O + O-phospho-L-homoserine => L-threonine + phosphate in the cytoplasm. threonine synthase (EC 4.2.3.1), encoded by THR4. PMID 8082795.
- L-threonine => acetaldehyde + L-glycine in the cytoplasm. threonine aldolase (EC 4.1.2.48), encoded by GLY1. PMID 9151955.
- L-allothreonine + NADP(+) <=> H+ + L-2-amino-3-oxobutanoate + NADPH in the cytoplasm. L-allo-threonine dehydrogenase (EC 1.1.1.381), encoded by YMR226C. PMID 12535615.
- H+ + L-2-amino-3-oxobutanoate => aminoacetone + CO2 in the cytoplasm. L-2-amino-3-oxobutanoate decarboxylation (spontaneous), no gene assigned.
- but-1-ene-1,2,4-tricarboxylic acid + H2O <=> homoisocitrate in the mitochondrion. homoacontinate hydratase (EC 4.2.1.36), encoded by ACO2 or LYS4. PMID 2507177.
- L-allothreonine => acetaldehyde + L-glycine in the cytoplasm. L-allo-threonine aldolase (EC 4.1.2.48), encoded by GLY1. PMID 9151955.
- ATP + H+ + L-2-aminoadipate + NADPH => AMP + diphosphate + L-allysine + NADP(+) in the cytoplasm. L-aminoadipate-semialdehyde dehydrogenase (NADPH) (EC 1.2.1.31, 1.2.1.95, 2.7.8.7), encoded by LYS2 and LYS5. PMID 3928261.
- H+ + L-allysine + L-glutamate + NADPH => H2O + L-saccharopine + NADP(+) in the cytoplasm. saccharopine dehydrogenase (NADP, L-glutamate forming) (EC 1.5.1.10), encoded by LYS9. PMID 3123231.
- H2O + L-saccharopine + NAD => 2-oxoglutarate + H+ + L-lysine + NADH in the cytoplasm. saccharopine dehydrogenase (NAD, L-lysine forming) (EC 1.5.1.7), encoded by LYS1. PMID 3928261.
- L-threonine => 2-oxobutanoate + ammonium in the mitochondrion. L-threonine deaminase (EC 4.3.1.19), encoded by ILV1. PMID 3289762.